Benzoate degradation - Streptococcus agalactiae 09mas018883
KEGG pathway sagm00362
Organism: Streptococcus agalactiae 09mas018883 (Prokaryotes > Bacteria > Bacilli > Streptococcus)
The steps and any description are KEGG's general ones. This genome's genes are matched to them by orthology.
Class: Metabolism > Xenobiotics biodegradation and metabolism

Reactions
* Catechol => 2-Hydroxymuconate semialdehyde. Catechol + Oxygen <=> 2-Hydroxymuconate semialdehyde (R00816, EC 1.13.11.2). Catalysed by catechol 2,3-dioxygenase: BSA_20680.
* 2-Hydroxymuconate <=> gamma-Oxalocrotonate (R03966, EC 5.3.2.6). Catalysed by 4-oxalocrotonate tautomerase: 4-oxalocrotonate tautomerase (BSA_11490).
* 2-Carboxy-2,5-dihydro-5-oxofuran-2-acetate <=> 2-Oxo-2,3-dihydrofuran-5-acetate. 2-Carboxy-2,5-dihydro-5-oxofuran-2-acetate <=> 2-Oxo-2,3-dihydrofuran-5-acetate + CO2 (R03470, EC 4.1.1.44). Catalysed by 4-carboxymuconolactone decarboxylase: BSA_5140.
* Acetoacetyl-CoA => Acetyl-CoA. 2 Acetyl-CoA <=> CoA + Acetoacetyl-CoA (R00238, EC 2.3.1.9). Catalysed by acetyl-CoA C-acetyltransferase: BSA_5560.
* 3-Sulfocatechol => 2-Hydroxymuconate. 3-Sulfocatechol + Oxygen + H2O <=> 2-Hydroxymuconate + Sulfite (R07795, EC 1.13.11.2). Catalysed by catechol 2,3-dioxygenase: BSA_20680.
